Organism: Cedecea davisae DSM 4568
Category: Metabolite Pathway / Metabolic
Propagated by homology from SMP0000809

## Description
Aspartate is synthesized from and broken down to oxaloacetate, a TCA cycle intermediate, via a reversible transamination reaction with glutamate. This reaction is catalyzed by the aminotransferase AspC or TyrB. Aspartate is a component of proteins and is involved in many biosyntheses pathways like NAD biosynthesis and beta-alanine metabolism. Aspartate can also be synthesized from fumaric acid through an aspartate ammonia lyase. Aspartate also participates in the synthesis of L-asparagine through two different methods, either through aspartate ammonia ligase or asparagine synthetase B. Aspartate is also a precursor of fumaric acid. Again it has two possible ways of synthesizing it. First set of reactions follows an adenylo succinate synthetase that yields adenylsuccinic acid and then adenylosuccinate lyase in turns leads to fumaric acid. The second way is through argininosuccinate synthase that yields argininosuccinic acid and then argininosuccinate lyase in turns leads to fumaric acid.

Pathway: Aspartate Metabolism (SMP0385803)